RECON1 (escher/escher.github.io): CoA Catabolism
Organism: Homo sapiens
4 reactions and 4 genes.
The model file names no subsystems; reactions are grouped by the subsystem or pathway that their identifiers have in BiGG, VMH, KEGG or MetaCyc, so a group may be only a fragment of its pathway.

1. pyrophasphatase (dephospho-CoA), EC 3.6.1.9
   H2O + Dephospho-CoA => Pantetheine 4'-phosphate + 2 h(c) + AMP  (cytosol)

2. phosphatase (pan4p), EC 3.1.3.-
   Pantetheine 4'-phosphate + H2O => Pantetheine + Phosphate  (cytosol)

3. Hydrolase Class ( RXN R02973), EC 3.5.1.92
   Pantetheine + H2O => (R)-Pantothenate + Cysteamine  (cytosol)
   Genes: (VNN1 and VNN2 and VNN3P) or (VNN1 and VNN2 and VNN3P) or (VNN1 and VNN2 and VNN3P) or (VNN1 and VNN2 and VNN3P) or (VNN1 and VNN2 and VNN3P) or (VNN1 and VNN2 and VNN3P)

4. lysosomal acid phosphorylase (CoA)
   CoA + H2O => Phosphate + Dephospho-CoA  (lysosome)
   Genes: ACP2